# GTP Degradation and Molybdenum Cofactor Biosynthesis (SMP0464634)

Organism: Enterobacter cloacae subsp. cloacae ATCC 13047
Category: Metabolite Pathway / Metabolic
Propagated by homology from SMP0001902

## Description
GTP, produced in the nucleotide de novo biosyntheis pathway, interacts with a water molecule through a GTP cyclohydrolase resulting in a formate, hydrogen ion and a 7,8-dihydroneopterin 3'-triphosphate. The latter compound interacts with a water molecule through a dihydroneopterin triphosphate pyrophosphohydrolase resulting in the release of a pyrophosphate, a hydrogen ion and a 7,8-dihydroneopterin 3'-phosphate. The latter compound interacts with water spontaneously resulting in the release of a phosphate and a 7,8 dihydroneopterin. The latter compound interacts with a dihydroneopterin aldolase resulting in the release of a glycolaldehyde and a 6-hydroxymethyl-7,8-dihydropterin. This compound then is then diphosphorylated by reacting with a ATP driven 6-hydroxymethyl-7,8-dihydropterin pyrophosphokinase resulting in the release of a hydrogen ion, an AMP and 6-hydroxymethyl-7,8-dihydropterin diphosphate. GTP interacts with a cyclic pyranopterin monophosphate synthase resulting in the release of a diphosphate and a cyclic pyranopterin phosphate. The latter compound interacts with a thiocarboxylated small subunit of molybdopterin synthase (a protein) and a water molecule through a molybdopterin synthase resulting in the release of 4 hydrogen ions, 2 small subunits of molybdopterin synthase and a molybdopterin. The molybdopterin interacts with an ATP and a hydrogen ion through a molybdopterin adenylyltransferase resulting in the release of a diphosphate and a molybdopterin adenine dinucleotide. The latter compound is then metabolized by a hydrogen ion and a molybdate through a molybdopterin molybdenumtransferase resulting in the release of an AMP, a water molecule and a molybdopterin cofactor. The molybdopterin cofactor can procede to the guanylyl molybdenum cofactor biosynthesis pathway or it can be metabolized into a cytidylyl molybdenum cofactor by interacting with a CTP and a hydrogen ion through a molybdenym cofactor cytidylyltransferase resulting in the release of a pyrophosphate and a cytidyllyl molybdenum cofactor